AGORA2 Enterococcus faecalis ATCC 6055: Nucleotide sugar metabolism
Organism: Enterococcus faecalis ATCC 6055
4 reactions and 10 genes.

reaction | equation | compartment | EC | gene rule | PMID
DDOGE: CDP-3,6-dideoxy-D-glucose 2-epimerase | CDP-3,6-dideoxy-D-glucose <-> CDP-3,6-dideoxy-D-mannose | cytosol | - | WOU_RS17195 or WP_025188780.1 | -
G1PTT: Glucose-1-Phosphate Thymidylyltransferase | dTTP + D-Glucose 1-phosphate + H+ -> dTDP-glucose(2-) + Diphosphate | cytosol | 2.7.7.24 | WOU_RS14090 or WP_002364387.1 | -
TDPGDH: DTDPglucose 4, 6-Dehydratase | dTDP-glucose(2-) -> dTDP-4-dehydro-6-deoxy-alpha-D-glucose(2-) + H2O | cytosol | 4.2.1.46 | WOU_RS14080 or WP_002359895.1 or WP_002401287.1 or WOU_RS14000 | -
R5PPT: ATP:D-ribose-5-phosphate 1-phosphotransferase | ATP + alpha-D-Ribose 5-phosphate <-> ADP + H+ + D-Ribose 1,5-bisphosphate | cytosol | - | WOU_RS15250 or WP_010828943.1 | -